Pathway: Biosynthesis of secondary metabolites - Pseudomonas fluorescens UK4 (part 2 of 3)
KEGG pathway pfn01110
Organism: Pseudomonas fluorescens UK4 (Prokaryotes > Bacteria > other Gammaproteobacteria > Pseudomonas)
Derived from the reference map by orthology, which does not show that the pathway is active here.

[Lysine biosynthesis, DAP aminotransferase pathway, aspartate => lysine (module M00527, partly present)]
3. L-Aspartate 4-semialdehyde <=> (2S,4S)-4-Hydroxy-2,3,4,5-tetrahydrodipicolinate. L-Aspartate 4-semialdehyde + Pyruvate <=> (2S,4S)-4-Hydroxy-2,3,4,5-tetrahydrodipicolinate + H2O (R10147, EC 4.3.3.7). Catalysed by 4-hydroxy-tetrahydrodipicolinate synthase: HZ99_24770, HZ99_25025.
4. (2S,4S)-4-Hydroxy-2,3,4,5-tetrahydrodipicolinate <=> 2,3,4,5-Tetrahydrodipicolinate. 2,3,4,5-Tetrahydrodipicolinate + NAD+ + H2O <=> (2S,4S)-4-Hydroxy-2,3,4,5-tetrahydrodipicolinate + NADH + H+ (R04198, EC 1.17.1.8). Catalysed by 4-hydroxy-tetrahydrodipicolinate reductase: HZ99_22175. Alternatively: 2,3,4,5-Tetrahydrodipicolinate + NADP+ + H2O <=> (2S,4S)-4-Hydroxy-2,3,4,5-tetrahydrodipicolinate + NADPH + H+ (R04199, EC 1.17.1.8). Catalysed by 4-hydroxy-tetrahydrodipicolinate reductase: HZ99_22175.
5. 2,3,4,5-Tetrahydrodipicolinate <=> LL-2,6-Diaminoheptanedioate. Reaction R07613. No gene is listed for this step.
6. LL-2,6-Diaminoheptanedioate <=> meso-2,6-Diaminoheptanedioate (R02735, EC 5.1.1.7). Catalysed by diaminopimelate epimerase: HZ99_06715, HZ99_16745.
7. meso-2,6-Diaminoheptanedioate <=> L-Lysine. meso-2,6-Diaminoheptanedioate <=> L-Lysine + CO2 (R00451, EC 4.1.1.20). Catalysed by diaminopimelate decarboxylase: HZ99_00625, HZ99_16740.

[Glyoxylate cycle (module M00012, partly present)]
1. Acetyl-CoA + Oxaloacetate <=> Citrate. Citrate + CoA <=> Acetyl-CoA + H2O + Oxaloacetate (R00351, EC 2.3.3.1, 2.3.3.5). Catalysed by citrate synthase: gltA (HZ99_26205); 2-methylcitrate synthase: HZ99_08655.
2. Citrate <=> cis-Aconitate. Citrate <=> cis-Aconitate + H2O (R01325, EC 4.2.1.3). Catalysed by aconitate hydratase 2 / 2-methylisocitrate dehydratase: HZ99_01180; aconitate hydratase A / 2-methylisocitrate dehydratase: HZ99_08210.
3. cis-Aconitate <=> Isocitrate. Isocitrate <=> cis-Aconitate + H2O (R01900, EC 4.2.1.3). Catalysed by aconitate hydratase 2 / 2-methylisocitrate dehydratase: HZ99_01180; aconitate hydratase A / 2-methylisocitrate dehydratase: HZ99_08210.
4. Isocitrate <=> Glyoxylate. Isocitrate <=> Succinate + Glyoxylate (R00479, EC 4.1.3.1). Catalysed by isocitrate/methylisocitrate lyase: HZ99_05770.
5. Acetyl-CoA + Glyoxylate <=> (S)-Malate. (S)-Malate + CoA <=> Acetyl-CoA + H2O + Glyoxylate (R00472, EC 2.3.3.9). Catalysed by malate synthase: HZ99_15270.
6. (S)-Malate <=> Oxaloacetate. Reaction R00342. No gene is listed for this step.

[Trehalose biosynthesis, D-glucose-1P => trehalose (module M00565, partly present)]
1. D-Glucose 1-phosphate <=> ADP-glucose. Reaction R00948. No gene is listed for this step.
2. ADP-glucose <=> Amylose. ADP-glucose + Amylose <=> ADP + Amylose (R02421, EC 2.4.1.21). Catalysed by starch synthase: HZ99_03755.
3. Amylose <=> Starch (R02110, EC 2.4.1.18). Catalysed by 1,4-alpha-glucan branching enzyme: HZ99_03795.
4. Starch <=> Maltodextrin. Starch + n H2O <=> (n+1) Maltodextrin (R11261, EC 3.2.1.68). Catalysed by isoamylase: HZ99_03780.
5. Maltodextrin <=> 1-alpha-D-[(1->4)-alpha-D-Glucosyl](n-1)-alpha-D-glucopyranoside (R01824, EC 5.4.99.15). Catalysed by (1->4)-alpha-D-glucan 1-alpha-D-glucosylmutase: HZ99_03770.
6. 1-alpha-D-[(1->4)-alpha-D-Glucosyl](n-1)-alpha-D-glucopyranoside <=> alpha,alpha-Trehalose. 1-alpha-D-[(1->4)-alpha-D-Glucosyl](n-1)-alpha-D-glucopyranoside + H2O <=> alpha,alpha-Trehalose + Maltodextrin (R11256, EC 3.2.1.141). Catalysed by maltooligosyltrehalose trehalohydrolase: HZ99_03760.

[Ornithine-ammonia cycle (module M00978, partly present)]
1. Ammonia <=> L-Glutamine. ATP + L-Glutamate + Ammonia <=> ADP + Orthophosphate + L-Glutamine (R00253, EC 6.3.1.2). Catalysed by glutamine synthetase: HZ99_06435, HZ99_06775, HZ99_16300, HZ99_16310, glnA (HZ99_19815), HZ99_25210.
2. L-Glutamine <=> Carbamoyl phosphate. 2 ATP + L-Glutamine + HCO3- + H2O <=> 2 ADP + Orthophosphate + L-Glutamate + Carbamoyl phosphate (R00575, EC 6.3.5.5). Catalysed by carbamoyl-phosphate synthase large subunit: carB (HZ99_22185); carbamoyl-phosphate synthase small subunit: HZ99_22180.
3. Carbamoyl phosphate <=> L-Citrulline. Carbamoyl phosphate + L-Ornithine <=> Orthophosphate + L-Citrulline (R01398, EC 2.1.3.3). Catalysed by ornithine carbamoyltransferase: HZ99_10470, HZ99_11370.
4. L-Citrulline <=> N-(L-Arginino)succinate. ATP + L-Citrulline + L-Aspartate <=> AMP + Diphosphate + N-(L-Arginino)succinate (R01954, EC 6.3.4.5). Catalysed by argininosuccinate synthase: HZ99_11325.
5. N-(L-Arginino)succinate <=> L-Arginine. N-(L-Arginino)succinate <=> Fumarate + L-Arginine (R01086, EC 4.3.2.1). Catalysed by argininosuccinate lyase: HZ99_16695.
6. L-Arginine <=> CO2 + Ammonia. Reaction R13308. No gene is listed for this step.

[Pantothenate biosynthesis, valine/L-aspartate => pantothenate (module M00119, partly present)]
1. L-Valine <=> 3-Methyl-2-oxobutanoic acid. Reaction R01214 (HZ99_06330), as in step 5 of module M00019.
2. 3-Methyl-2-oxobutanoic acid <=> 2-Dehydropantoate. 5,10-Methylenetetrahydrofolate + 3-Methyl-2-oxobutanoic acid + H2O <=> Tetrahydrofolate + 2-Dehydropantoate (R01226, EC 2.1.2.11). Catalysed by 3-methyl-2-oxobutanoate hydroxymethyltransferase: panB (HZ99_22315).
3. 2-Dehydropantoate <=> (R)-Pantoate. (R)-Pantoate + NADP+ <=> 2-Dehydropantoate + NADPH + H+ (R02472, EC 1.1.1.169). Catalysed by 2-dehydropantoate 2-reductase: HZ99_10685, HZ99_27370.
4. New starting compound: L-Aspartate <=> beta-Alanine. Reaction R00489. No gene is listed for this step.
5. (R)-Pantoate + beta-Alanine <=> Pantothenate. ATP + (R)-Pantoate + beta-Alanine <=> AMP + Diphosphate + Pantothenate (R02473, EC 6.3.2.1). Catalysed by pantoate--beta-alanine ligase: HZ99_22310.

[C10-C20 isoprenoid biosynthesis, bacteria (module M00364, partly present)]
1. Dimethylallyl diphosphate + Isopentenyl diphosphate <=> Geranyl diphosphate. Dimethylallyl diphosphate + Isopentenyl diphosphate <=> Diphosphate + Geranyl diphosphate (R01658, EC 2.5.1.1). Catalysed by geranylgeranyl diphosphate synthase, type II: HZ99_14105.
2. Geranyl diphosphate + Isopentenyl diphosphate <=> trans,trans-Farnesyl diphosphate. Geranyl diphosphate + Isopentenyl diphosphate <=> Diphosphate + trans,trans-Farnesyl diphosphate (R02003, EC 2.5.1.10). Catalysed by geranylgeranyl diphosphate synthase, type II: HZ99_14105.
3. trans,trans-Farnesyl diphosphate + Isopentenyl diphosphate <=> Geranylgeranyl diphosphate. trans,trans-Farnesyl diphosphate + Isopentenyl diphosphate <=> Diphosphate + Geranylgeranyl diphosphate (R02061, EC 2.5.1.29). Catalysed by geranylgeranyl diphosphate synthase, type II: HZ99_14105.

[Further reactions]
  3-Oxo-OPC8-CoA <=> OPC6-CoA. OPC6-CoA + Acetyl-CoA <=> CoA + 3-Oxo-OPC8-CoA (R07891, EC 2.3.1.16). Catalysed by acetyl-CoA acyltransferase: HZ99_25115, fadA (HZ99_08150), HZ99_26985.
  3-Oxo-OPC6-CoA <=> OPC4-CoA. OPC4-CoA + Acetyl-CoA <=> CoA + 3-Oxo-OPC6-CoA (R07895, EC 2.3.1.16). Catalysed by acetyl-CoA acyltransferase: HZ99_25115, fadA, HZ99_26985.
  3-Oxo-OPC4-CoA <=> (+)-7-Isojasmonic acid CoA. (+)-7-Isojasmonic acid CoA + Acetyl-CoA <=> CoA + 3-Oxo-OPC4-CoA (R07899, EC 2.3.1.16). Catalysed by acetyl-CoA acyltransferase: HZ99_25115, fadA, HZ99_26985.
  Acetyl-CoA <=> Acetoacetyl-CoA. 2 Acetyl-CoA <=> CoA + Acetoacetyl-CoA (R00238, EC 2.3.1.16, 2.3.1.9). Catalysed by acetyl-CoA C-acetyltransferase: HZ99_00995, HZ99_02635, HZ99_06495, HZ99_08960, HZ99_21300, HZ99_25115; acetyl-CoA acyltransferase: HZ99_25115, fadA, HZ99_26985.
  trans-Anhydromevalonate 5-phosphate <=> Isopentenyl phosphate. trans-Anhydromevalonate 5-phosphate <=> Isopentenyl phosphate + CO2 (R12895, EC 4.1.1.126). Catalysed by flavin prenyltransferase: HZ99_13660.
  1,4-Dihydroxy-2-naphthoyl-CoA <=> 1,4-Dihydroxy-2-naphthoate. 1,4-Dihydroxy-2-naphthoyl-CoA + H2O <=> 1,4-Dihydroxy-2-naphthoate + CoA (R07262, EC 3.1.2.28). Catalysed by 1,4-dihydroxy-2-naphthoyl-CoA hydrolase: HZ99_26365.
  2-Phosphoglycolate <=> Glycolate. 2-Phosphoglycolate + H2O <=> Glycolate + Orthophosphate (R01334, EC 3.1.3.18). Catalysed by phosphoglycolate phosphatase: HZ99_09170, HZ99_14665, HZ99_18060.
  Hydrogen peroxide <=> Oxygen. 2 Hydrogen peroxide <=> Oxygen + 2 H2O (R00009, EC 1.11.1.6). Catalysed by catalase: HZ99_03495, HZ99_13110, HZ99_14305, HZ99_26490.
  Glycine <=> L-Serine. 5,10-Methylenetetrahydrofolate + Glycine + H2O <=> Tetrahydrofolate + L-Serine (R00945, EC 2.1.2.1). Catalysed by glycine hydroxymethyltransferase: glyA (HZ99_13075), glyA (HZ99_15385).
  Hydroxypyruvate <=> D-Glycerate. D-Glycerate + NAD+ <=> Hydroxypyruvate + NADH + H+ (R01388, EC 1.1.1.29). Catalysed by glycerate dehydrogenase: HZ99_12225.
  Glycine <=> Ammonia. Glycine + Tetrahydrofolate + NAD+ <=> 5,10-Methylenetetrahydrofolate + Ammonia + CO2 + NADH + H+ (R01221, EC 1.4.1.27). Catalysed by glycine cleavage system P protein (glycine dehydrogenase): HZ99_10500; dihydrolipoyl dehydrogenase: HZ99_06325, HZ99_26240; glycine cleavage system T protein (aminomethyltransferase): gcvT (HZ99_10510), HZ99_16420; glycine cleavage system H protein: HZ99_10495, HZ99_16415.
  Demethylmenaquinol <=> Menaquinol. Demethylmenaquinol + S-Adenosyl-L-methionine <=> Menaquinol + S-Adenosyl-L-homocysteine (R09736, EC 2.1.1.163). Catalysed by demethylmenaquinone methyltransferase / 2-methoxy-6-polyprenyl-1,4-benzoquinol methylase: ubiE.
  D-Fructose 6-phosphate <=> D-Mannose 6-phosphate. D-Mannose 6-phosphate <=> D-Fructose 6-phosphate (R00772, EC 5.3.1.8). Catalysed by mannose-1-phosphate guanylyltransferase / mannose-6-phosphate isomerase: HZ99_00120, HZ99_11970.
  D-Mannose 6-phosphate <=> D-Mannose 1-phosphate (R01818, EC 5.4.2.8). Catalysed by phosphomannomutase / phosphoglucomutase: HZ99_16955.
  D-Mannose 1-phosphate <=> GDP-mannose. GTP + D-Mannose 1-phosphate <=> Diphosphate + GDP-mannose (R00885, EC 2.7.7.13). Catalysed by mannose-1-phosphate guanylyltransferase / mannose-6-phosphate isomerase: HZ99_00120, HZ99_11970.
  Anthraniloyl-CoA <=> 2-Methylquinolin-4-ol. Anthraniloyl-CoA + 2 Malonyl-CoA <=> 2-Methylquinolin-4-ol + 3 CO2 + 3 CoA (R12049, EC 2.3.1.-). Catalysed by acyl carrier protein: HZ99_09130, HZ99_20305, HZ99_20310.
  Indoleglycerol phosphate <=> Indole. Indoleglycerol phosphate <=> Indole + D-Glyceraldehyde 3-phosphate (R02340, EC 4.2.1.20). Catalysed by tryptophan synthase alpha chain: trpA; tryptophan synthase beta chain: HZ99_18010.
  L-Methionine <=> S-Adenosyl-L-methionine. Orthophosphate + Diphosphate + S-Adenosyl-L-methionine <=> ATP + L-Methionine + H2O (R00177, EC 2.5.1.6). Catalysed by S-adenosylmethionine synthetase: HZ99_15635.
  L-4-Hydroxyphenylglycine + L-Arginine + L-Serine <=> Nocardicin G. 5 ATP + 3 L-4-Hydroxyphenylglycine + L-Arginine + L-Serine + H2O <=> 5 AMP + 5 Diphosphate + Nocardicin G + L-4-Hydroxyphenylglycyl-L-arginine (R10880). Catalysed by MbtH protein: HZ99_27760.
  N6-Hydroxy-L-lysine <=> N6-Acetyl-N6-hydroxy-L-lysine. Acetyl-CoA + N6-Hydroxy-L-lysine <=> CoA + N6-Acetyl-N6-hydroxy-L-lysine (R03168, EC 2.3.1.102). Catalysed by acetyl CoA:N6-hydroxylysine acetyl transferase: HZ99_27680.
  L-Arogenate <=> L-Phenylalanine. L-Arogenate <=> L-Phenylalanine + H2O + CO2 (R00691, EC 4.2.1.51). Catalysed by chorismate mutase / prephenate dehydratase: HZ99_27075.
  3-Dehydroshikimate <=> 3,4-Dihydroxybenzoate. 3-Dehydroshikimate <=> 3,4-Dihydroxybenzoate + H2O (R01627, EC 4.2.1.118). Catalysed by 3-dehydroshikimate dehydratase: HZ99_13200.
  L-Glutamate + L-Cysteine => gamma-L-Glutamyl-L-cysteine. ATP + L-Glutamate + L-Cysteine <=> ADP + Orthophosphate + gamma-L-Glutamyl-L-cysteine (R00894, EC 6.3.2.2). Catalysed by glutamate---cysteine ligase: HZ99_19375.
  trans,trans-Farnesyl diphosphate <=> di-trans,poly-cis-Undecaprenyl diphosphate. trans,trans-Farnesyl diphosphate + 8 Isopentenyl diphosphate <=> di-trans,poly-cis-Undecaprenyl diphosphate + 8 Diphosphate (R06447, EC 2.5.1.31). Catalysed by undecaprenyl diphosphate synthase: HZ99_24165.
  trans,trans-Farnesyl diphosphate <=> all-trans-Octaprenyl diphosphate. trans,trans-Farnesyl diphosphate + 5 Isopentenyl diphosphate <=> all-trans-Octaprenyl diphosphate + 5 Diphosphate (R09248, EC 2.5.1.90). Catalysed by octaprenyl-diphosphate synthase: HZ99_13000.
  Acyl-carrier protein + Malonyl-CoA <=> Malonyl-[acyl-carrier protein]. Malonyl-CoA + Acyl-carrier protein <=> CoA + Malonyl-[acyl-carrier protein] (R01626, EC 2.3.1.39). Catalysed by [acyl-carrier-protein] S-malonyltransferase: HZ99_09140.
  Acetyl-CoA <=> Malonyl-CoA. ATP + Acetyl-CoA + HCO3- <=> ADP + Orthophosphate + Malonyl-CoA (R00742, EC 6.4.1.2). Catalysed by acetyl-CoA carboxylase, biotin carboxylase subunit: HZ99_21115; acetyl-CoA carboxylase carboxyl transferase subunit alpha: HZ99_24225; acetyl-CoA carboxylase carboxyl transferase subunit beta: HZ99_07530; acetyl-CoA carboxylase biotin carboxyl carrier protein: HZ99_21120.
  Acetaldehyde <=> Acetate. Acetaldehyde + NAD+ + H2O <=> Acetate + NADH + H+ (R00710, EC 1.2.1.3). Catalysed by aldehyde dehydrogenase (NAD+): HZ99_00025, HZ99_07115, HZ99_13805.
  Acetate <=> Acetyl-CoA. ATP + Acetate + CoA <=> AMP + Diphosphate + Acetyl-CoA (R00235, EC 6.2.1.1). Catalysed by acetyl-CoA synthetase: HZ99_02625, HZ99_09955, HZ99_22300.
  Propanoyl-CoA + Acetyl-CoA <=> 2-Methylacetoacetyl-CoA. Propanoyl-CoA + Acetyl-CoA <=> CoA + 2-Methylacetoacetyl-CoA (R00927, EC 2.3.1.16). Catalysed by acetyl-CoA acyltransferase: HZ99_25115, fadA, HZ99_26985.
  cis-beta-D-Glucosyl-2-hydroxycinnamate <=> cis-2-Hydroxycinnamate. cis-beta-D-Glucosyl-2-hydroxycinnamate + H2O <=> cis-2-Hydroxycinnamate + D-Glucose (R04998, EC 3.2.1.21). Catalysed by beta-glucosidase: HZ99_24725.
  Acetaldehyde <=> Acetate. Acetaldehyde + NADP+ + H2O <=> Acetate + NADPH + H+ (R00711, EC 1.2.1.-). Catalysed by aldehyde dehydrogenase: HZ99_13680.
  Malonyl-CoA <=> Dodecanoyl-[acyl-carrier protein]. Malonyl-CoA + Acetyl-CoA <=> Dodecanoyl-[acyl-carrier protein] (R11671). Catalysed by 3-oxoacyl-[acyl-carrier protein] reductase: fabG (HZ99_00020), fabG (HZ99_00985), HZ99_08715, fabG (HZ99_09135), fabG (HZ99_11030), HZ99_11635, HZ99_11640, fabG (HZ99_20235), fabG (HZ99_21295); [acyl-carrier-protein] S-malonyltransferase: HZ99_09140.
  4-Hydroxybenzoyl-CoA <=> 4-Hydroxybenzoate. 4-Hydroxybenzoyl-CoA + H2O <=> 4-Hydroxybenzoate + CoA (R01301, EC 3.1.2.23). Catalysed by 4-hydroxybenzoyl-CoA thioesterase: HZ99_07205, HZ99_10605.
  L-Aspartate <=> Oxaloacetate. L-Aspartate + 2-Oxoglutarate <=> Oxaloacetate + L-Glutamate (R00355, EC 2.6.1.1). Catalysed by aspartate aminotransferase: HZ99_25760.
  Oxaloacetate <=> Phosphoenolpyruvate. ATP + Oxaloacetate <=> ADP + Phosphoenolpyruvate + CO2 (R00341, EC 4.1.1.49). Catalysed by phosphoenolpyruvate carboxykinase (ATP): HZ99_19425.
  Phosphoenolpyruvate + Glycerone <=> Pyruvate + Glycerone phosphate (R01012, EC 2.7.1.121). Catalysed by phosphoenolpyruvate---glycerone phosphotransferase subunit DhaK: HZ99_05280.
  Pyruvate <=> Phosphoenolpyruvate. ATP + Pyruvate + H2O <=> AMP + Phosphoenolpyruvate + Orthophosphate (R00199, EC 2.7.9.2). Catalysed by pyruvate, water dikinase: HZ99_08590.
  Pyruvate <=> Phosphoenolpyruvate. ATP + Pyruvate <=> ADP + Phosphoenolpyruvate (R00200, EC 2.7.1.40). Catalysed by pyruvate kinase: HZ99_10795, HZ99_26125.
  Pyruvate <=> Acetyl-CoA. Pyruvate + CoA + NAD+ <=> Acetyl-CoA + CO2 + NADH + H+ (R00209, EC 1.2.1.104). Catalysed by pyruvate dehydrogenase E1 component: HZ99_01925, aceE (HZ99_06105), aceE (HZ99_20405); dihydrolipoyl dehydrogenase: HZ99_06325, HZ99_26240; pyruvate dehydrogenase E2 component (dihydrolipoyllysine-residue acetyltransferase): HZ99_20400.
  4-Coumarate <=> 4-Hydroxystyrene. 4-Coumarate <=> 4-Hydroxystyrene + CO2 (R02952, EC 4.1.1.102). Catalysed by flavin prenyltransferase: HZ99_13660.
  L-Tyrosine <=> 3-(4-Hydroxyphenyl)pyruvate. L-Tyrosine + 2-Oxoglutarate <=> 3-(4-Hydroxyphenyl)pyruvate + L-Glutamate (R00734, EC 2.6.1.1, 2.6.1.57, 2.6.1.9). Catalysed by aspartate aminotransferase: HZ99_25760; histidinol-phosphate aminotransferase: HZ99_12325, HZ99_27080; aromatic-amino-acid transaminase: HZ99_07670.
  Dimethylallyl diphosphate <=> tRNA containing 6-isopentenyladenosine. Dimethylallyl diphosphate + tRNA adenine <=> Diphosphate + tRNA containing 6-isopentenyladenosine (R01122, EC 2.5.1.75). Catalysed by tRNA dimethylallyltransferase: miaA (HZ99_20655).
  Dimethylallyl diphosphate <=> 1-Hydroxy-2-methyl-2-butenyl 4-diphosphate. Dimethylallyl diphosphate + 2 Oxidized ferredoxin + H2O <=> 1-Hydroxy-2-methyl-2-butenyl 4-diphosphate + 2 Reduced ferredoxin + 2 H+ (R08210, EC 1.17.7.4). Catalysed by 4-hydroxy-3-methylbut-2-en-1-yl diphosphate reductase: ispH.
  Menaquinone <=> Menaquinol. Menaquinone + H+ + NADH <=> Menaquinol + NAD+ (R02964, EC 1.6.5.2). Catalysed by NAD(P)H dehydrogenase (quinone): HZ99_06190, HZ99_09280.
  2,3-Dihydroxybenzoate <=> Enterochelin. 6 ATP + 3 2,3-Dihydroxybenzoate + 3 L-Serine <=> Enterochelin + 6 AMP + 6 Diphosphate (R07644, EC 6.3.2.14). Catalysed by enterobactin synthetase component D / holo-[acyl-carrier protein] synthase: HZ99_09335.
  Phylloquinol <=> Phylloquinone. Phylloquinone + NADH + H+ <=> Phylloquinol + NAD+ (R03816, EC 1.6.5.2). Catalysed by NAD(P)H dehydrogenase (quinone): HZ99_06190, HZ99_09280.
  L-Valine <=> 3-Methyl-2-oxobutanoic acid. L-Valine + Pyruvate <=> 3-Methyl-2-oxobutanoic acid + L-Alanine (R01215, EC 2.6.1.66). Catalysed by alanine-synthesizing transaminase: HZ99_27480.
  L-Valine <=> 3-Methyl-2-oxobutanoic acid. L-Valine + H2O + NAD+ <=> 3-Methyl-2-oxobutanoic acid + Ammonia + NADH + H+ (R01434, EC 1.4.1.9). Catalysed by leucine dehydrogenase: HZ99_23095.
  L-Isoleucine <=> (S)-3-Methyl-2-oxopentanoic acid. L-Isoleucine + NAD+ + H2O <=> (S)-3-Methyl-2-oxopentanoic acid + Ammonia + NADH + H+ (R02196, EC 1.4.1.9). Catalysed by leucine dehydrogenase: HZ99_23095.
  2-Oxoglutarate <=> Succinyl-CoA. 2-Oxoglutarate + CoA + NAD+ <=> Succinyl-CoA + CO2 + NADH + H+ (R08549, EC 1.2.1.105). Catalysed by 2-oxoglutarate dehydrogenase E1 component: HZ99_26230; dihydrolipoyl dehydrogenase: HZ99_06325, HZ99_26240; 2-oxoglutarate dehydrogenase E2 component (dihydrolipoamide succinyltransferase): HZ99_26235.
  L-Glutamate <=> 2-Oxoglutarate. 2 L-Glutamate + NADP+ <=> L-Glutamine + 2-Oxoglutarate + NADPH + H+ (R00114, EC 1.4.1.13). Catalysed by glutamate synthase (NADPH) large chain: gltB (HZ99_20200); glutamate synthase (NADPH) small chain: HZ99_20205.
  L-Glutamate <=> L-Glutamyl 5-phosphate. ATP + L-Glutamate <=> ADP + L-Glutamyl 5-phosphate (R00239, EC 2.7.2.11). Catalysed by glutamate 5-kinase: HZ99_12980.
  L-Glutamate <=> N-Acetyl-L-glutamate. Acetyl-CoA + L-Glutamate <=> CoA + N-Acetyl-L-glutamate (R00259, EC 2.3.1.1). Catalysed by glutamate N-acetyltransferase / amino-acid N-acetyltransferase: argJ (HZ99_10705); amino-acid N-acetyltransferase: HZ99_16365.
  N-Acetyl-L-glutamate <=> N-Acetyl-L-glutamate 5-phosphate. ATP + N-Acetyl-L-glutamate <=> ADP + N-Acetyl-L-glutamate 5-phosphate (R02649, EC 2.7.2.8). Catalysed by acetylglutamate kinase: HZ99_16960.
  L-Glutamate + L-Aspartate 4-semialdehyde <=> 2-Oxoglutarate + L-2,4-Diaminobutanoate (R06977, EC 2.6.1.76). Catalysed by diaminobutyrate-2-oxoglutarate transaminase: HZ99_27755.
  Uroporphyrinogen I <=> Coproporphyrinogen I. Uroporphyrinogen I <=> Coproporphyrinogen I + 4 CO2 (R04972, EC 4.1.1.37). Catalysed by uroporphyrinogen decarboxylase: hemE.
  Protoporphyrin <=> Magnesium protoporphyrin. ATP + Protoporphyrin + Magnesium cation + H2O <=> ADP + Orthophosphate + Magnesium protoporphyrin + 2 H+ (R03877, EC 6.6.1.1). Catalysed by magnesium chelatase subunit I: HZ99_04240.
  Heme <=> Heme O. Heme + H2O + trans,trans-Farnesyl diphosphate <=> Heme O + Diphosphate (R07411, EC 2.5.1.141). Catalysed by heme o synthase: HZ99_18160, HZ99_23235.
  Heme O <=> Heme A. Heme O + H2O + 2 Acceptor <=> Heme A + 2 Reduced acceptor (R07412, EC 1.17.99.9). Catalysed by heme a synthase: HZ99_18155.
  Heme <=> Biliverdin-IX-delta. Heme + 3 Reduced acceptor + 3 Oxygen <=> Biliverdin-IX-delta + CO + Fe2+ + 3 Acceptor + 3 H2O (R11816, EC 1.14.99.58). Catalysed by heme oxygenase (biliverdin-IX-beta and delta-forming): HZ99_10895; heme oxygenase (biliverdin-IX-beta and delta-forming): HZ99_11025.
  3-Phospho-D-glycerate <=> 3-Phospho-D-glyceroyl phosphate. ATP + 3-Phospho-D-glycerate <=> ADP + 3-Phospho-D-glyceroyl phosphate (R01512, EC 2.7.2.3). Catalysed by phosphoglycerate kinase: HZ99_15615.
  3-Phospho-D-glycerate <=> 3-Phosphonooxypyruvate. 3-Phospho-D-glycerate + NAD+ <=> 3-Phosphonooxypyruvate + NADH + H+ (R01513, EC 1.1.1.95). Catalysed by D-3-phosphoglycerate dehydrogenase / 2-oxoglutarate reductase: HZ99_16215.
  L-Serine <=> Pyruvate. L-Serine <=> Pyruvate + Ammonia (R00220, EC 4.3.1.17, 4.3.1.19). Catalysed by L-serine dehydratase: HZ99_10505, HZ99_15485, HZ99_23120; threonine dehydratase: HZ99_16180.
  L-Serine <=> O-Phospho-L-serine. O-Phospho-L-serine + H2O <=> L-Serine + Orthophosphate (R00582, EC 3.1.3.3). Catalysed by phosphoserine phosphatase: HZ99_20585; phosphoserine / homoserine phosphotransferase: thrH.
  O-Phospho-L-serine <=> 3-Phosphonooxypyruvate. O-Phospho-L-serine + 2-Oxoglutarate <=> 3-Phosphonooxypyruvate + L-Glutamate (R04173, EC 2.6.1.52). Catalysed by phosphoserine aminotransferase: HZ99_27070.
  L-Cystathionine <=> L-Homocysteine. L-Cystathionine + H2O <=> L-Homocysteine + Ammonia + Pyruvate (R01286, EC 4.4.1.13). Catalysed by cysteine-S-conjugate beta-lyase: HZ99_04500.
  L-Homocysteine <=> L-Methionine. 5-Methyltetrahydrofolate + L-Homocysteine <=> Tetrahydrofolate + L-Methionine (R00946, EC 2.1.1.13). Catalysed by 5-methyltetrahydrofolate--homocysteine methyltransferase: HZ99_04285.
  2-(2'-Methylthio)ethylmalic acid <=> 3-(2'-Methylthio)ethylmalic acid (R08620, EC 4.2.1.170). Catalysed by 3-isopropylmalate/(R)-2-methylmalate dehydratase large subunit: HZ99_07575.
  2-Oxo-5-methylthiopentanoic acid <=> Homomethionine. 2-Oxo-5-methylthiopentanoic acid + L-Amino acid <=> Homomethionine + 2-Oxo acid (R08622, EC 2.6.1.-). Catalysed by branched-chain amino acid aminotransferase: HZ99_06330.
  L-Homocysteine <=> L-Methionine. 5-Methyltetrahydropteroyltri-L-glutamate + L-Homocysteine <=> Tetrahydropteroyltri-L-glutamate + L-Methionine (R04405, EC 2.1.1.14). Catalysed by 5-methyltetrahydropteroyltriglutamate--homocysteine methyltransferase: HZ99_00810.
  D-Glycerate <=> 2-Phospho-D-glycerate. D-Glycerate + ATP <=> 2-Phospho-D-glycerate + ADP (R08572, EC 2.7.1.165). Catalysed by glycerate 2-kinase: HZ99_02450; glycerate 2-kinase: HZ99_26130.
  2-Phospho-D-glycerate <=> Phosphoenolpyruvate. 2-Phospho-D-glycerate <=> Phosphoenolpyruvate + H2O (R00658, EC 4.2.1.11). Catalysed by enolase 1/2/3: eno (HZ99_24245).
  2-Phospho-D-glycerate <=> 3-Phospho-D-glycerate (R01518, EC 5.4.2.12). Catalysed by 2,3-bisphosphoglycerate-independent phosphoglycerate mutase: HZ99_19775.
  Ammonia <=> Carbamoyl phosphate. ATP + Ammonia + HCO3- <=> ADP + Carbamoyl phosphate + H2O (R00150, EC 2.7.2.2). Catalysed by carbamate kinase: HZ99_10475.
  Ammonia <=> L-Glutamine. L-Glutamine + H2O <=> L-Glutamate + Ammonia (R00256, EC 3.5.1.38, 6.3.5.5). Catalysed by carbamoyl-phosphate synthase large subunit: carB; carbamoyl-phosphate synthase small subunit: HZ99_22180; glutamin-(asparagin-)ase: HZ99_07380.
  L-Proline <=> (S)-1-Pyrroline-5-carboxylate. L-Proline + NAD+ <=> (S)-1-Pyrroline-5-carboxylate + NADH + H+ (R01248, EC 1.5.1.2). Catalysed by pyrroline-5-carboxylate reductase: HZ99_15920.
  L-Proline <=> (S)-1-Pyrroline-5-carboxylate. L-Proline + NADP+ <=> (S)-1-Pyrroline-5-carboxylate + NADPH + H+ (R01251, EC 1.5.1.2). Catalysed by pyrroline-5-carboxylate reductase: HZ99_15920.
  L-Proline <=> (S)-1-Pyrroline-5-carboxylate. L-Proline + Quinone <=> (S)-1-Pyrroline-5-carboxylate + Hydroquinone (R01253, EC 1.5.5.2). Catalysed by RHH-type transcriptional regulator, proline utilization regulon repressor / proline dehydrogenase / delta 1-pyrroline-5-carboxylate dehydrogenase: putA (HZ99_20370).
  ATP + Glycerol <=> ADP + sn-Glycerol 3-phosphate (R00847, EC 2.7.1.30). Catalysed by glycerol kinase: HZ99_02090, glpK (HZ99_11390).
  Links D-Glyceraldehyde and D-Glycerate. D-Glyceraldehyde + NAD+ + H2O <=> D-Glycerate + NADH + H+ (R01752, EC 1.2.1.3). Catalysed by aldehyde dehydrogenase (NAD+): HZ99_00025, HZ99_07115, HZ99_13805.
  Links Triacylglycerol and 1,2-Diacyl-sn-glycerol. Triacylglycerol + H2O <=> 1,2-Diacyl-sn-glycerol + Fatty acid (R02250, EC 3.1.1.3). Catalysed by triacylglycerol lipase: HZ99_20895.
  CDP-diacylglycerol <=> Phosphatidylserine. CDP-diacylglycerol + L-Serine <=> CMP + Phosphatidylserine (R01800, EC 2.7.8.8). Catalysed by CDP-diacylglycerol---serine O-phosphatidyltransferase: pssA (HZ99_02760); CDP-diacylglycerol---serine O-phosphatidyltransferase: HZ99_22430.
  Phosphatidylserine <=> Phosphatidylethanolamine. Phosphatidylserine <=> Phosphatidylethanolamine + CO2 (R02055, EC 4.1.1.65). Catalysed by phosphatidylserine decarboxylase: HZ99_20590.
  Phosphatidate <=> CDP-diacylglycerol. CTP + Phosphatidate <=> Diphosphate + CDP-diacylglycerol (R01799, EC 2.7.7.41). Catalysed by phosphatidate cytidylyltransferase: HZ99_17460, HZ99_24170.
  CDP-diacylglycerol <=> Phosphatidylcholine. CDP-diacylglycerol + Choline <=> CMP + Phosphatidylcholine (R05794, EC 2.7.8.24). Catalysed by phosphatidylcholine synthase: HZ99_01915.
  Phosphatidate <=> 1-Acyl-sn-glycerol 3-phosphate. Phosphatidate + CoA <=> 1-Acyl-sn-glycerol 3-phosphate + Acyl-CoA (R02241, EC 2.3.1.51). Catalysed by 1-acyl-sn-glycerol-3-phosphate acyltransferase: HZ99_08940, HZ99_17880.
  1,2-Diacyl-sn-glycerol <=> Phosphatidate. ATP + 1,2-Diacyl-sn-glycerol <=> ADP + Phosphatidate (R02240, EC 2.7.1.107). Catalysed by diacylglycerol kinase (ATP): HZ99_11125.
  Phosphatidylcholine <=> (9Z,12Z,15Z)-Octadecatrienoic acid. Phosphatidylcholine + H2O <=> 2-Acyl-sn-glycero-3-phosphocholine + (9Z,12Z,15Z)-Octadecatrienoic acid (R07860, EC 3.1.1.32). Catalysed by cGAMP-activated phospholipase: HZ99_19045.
  ADP <=> ATP. ATP + NDP <=> ADP + Nucleoside triphosphate (R00331, EC 2.7.4.6). Catalysed by nucleoside-diphosphate kinase: HZ99_23570.
  L-Glutamate 5-semialdehyde <=> L-Glutamyl 5-phosphate. L-Glutamate 5-semialdehyde + Orthophosphate + NADP+ <=> L-Glutamyl 5-phosphate + NADPH + H+ (R03313, EC 1.2.1.41). Catalysed by glutamate-5-semialdehyde dehydrogenase: HZ99_13605.
  N-Acetyl-L-glutamate 5-semialdehyde <=> N-Acetyl-L-glutamate 5-phosphate. N-Acetyl-L-glutamate 5-semialdehyde + Orthophosphate + NADP+ <=> N-Acetyl-L-glutamate 5-phosphate + NADPH + H+ (R03443, EC 1.2.1.38). Catalysed by N-acetyl-gamma-glutamyl-phosphate reductase: HZ99_14585.
